Alanine, aspartate and glutamate metabolism in Actinobacillus pleuropneumoniae serotype 7 (strain AP76)
Subsystem of Path2Models BMID000000140606, a genome-scale metabolic model of Actinobacillus pleuropneumoniae serotype 7 (strain AP76). It holds 27 reactions and 35 genes.
The model assigns no subsystems; reactions are grouped by the KEGG pathway of their KEGG reaction, so a group may be only a fragment of its pathway. Arrows are two-way because the pipeline did not curate directions.

reaction | equation | compartment | EC | gene rule | PMID
5-phosphoribosylamine:diphosphate phospho-alpha-D-ribosyltransferase (glutamate-amidating) | H2O + L-glutamine zwitterion + 5-phosphoribosyl diphosphate <=> diphosphate(3-) + 5-phosphonato-D-ribosylaminium(1-) + L-glutamate | intracellular | 2.4.2.14 | APP7_0449 or MetaCyc_GJI0_460_MONOMER | -
L-Aspartate:2-oxoglutarate aminotransferase | oxaloacetate + L-glutamate <=> 2-oxoglutarate + L-aspartate(1-) | intracellular | 2.6.1.1 | APP7_0702 or APP7_1099 or MetaCyc_GJI0_716_MONOMER or MetaCyc_GJI0_1121_MONOMER | -
L-Alanine:2-oxoglutarate aminotransferase | pyruvate + L-glutamate <=> 2-oxoglutarate + L-alanine zwitterion | intracellular | 2.6.1.2 | APP7_1099 or APP7_0702 | -
L-Glutamate:NADP+ oxidoreductase (deaminating) | H2O + NADP(+) + L-glutamate <=> H(+) + NH4(+) + 2-oxoglutarate + NADPH | intracellular | 1.4.1.13, 1.4.1.2, 1.4.1.3, 1.4.1.4 | APP7_0451 or APP7_0702 or MetaCyc_GJI0_462_MONOMER | -
L-glutamate:NAD+ oxidoreductase (deaminating) | H2O + NAD(+) + L-glutamate <=> H(+) + NADH(2-) + NH4(+) + 2-oxoglutarate | intracellular | 1.4.1.2, 1.4.1.3, 1.4.1.4 | APP7_0451 or APP7_0702 | -
L-glutamate:NAD+ oxidoreductase (transaminating) | H(+) + NADH(2-) + 2-oxoglutarate + L-glutamine zwitterion <=> NAD(+) + 2 L-glutamate | intracellular | 1.4.1.14 | APP7_0451 or APP7_0702 | -
L-Glutamate:ammonia ligase (ADP-forming) | H(+) + L-glutamine zwitterion + ADP + phosphate <=> NH4(+) + ATP + L-glutamate | intracellular | 6.3.1.2 | APP7_2029 or MetaCyc_GJI0_2105_MONOMER | -
(S)-1-pyrroline-5-carboxylate:NAD+ oxidoreductase | 2 H2O + (S)-1-pyrroline-5-carboxylate + NAD(+) <=> H(+) + NADH(2-) + L-glutamate | intracellular | 1.5.1.-, 1.5.1.12 | APP7_0106 | -
(S)-1-pyrroline-5-carboxylate:NADP+ oxidoreductase | 2 H2O + (S)-1-pyrroline-5-carboxylate + NADP(+) <=> H(+) + NADPH + L-glutamate | intracellular | 1.5.1.12 | APP7_0106 or MetaCyc_GJI0_111_MONOMER | -
L-glutamine:D-fructose-6-phosphate isomerase (deaminating) | L-glutamine zwitterion + beta-D-fructofuranose 6-phosphate(2-) <=> 2-ammonio-2-deoxy-D-glucopyranose 6-phosphate(1-) + L-glutamate | intracellular | 2.6.1.16 | APP7_1693 or APP7_1840 or MetaCyc_GJI0_1754_MONOMER | -
L-Glutamine amidohydrolase | H2O + L-glutamine zwitterion <=> NH4(+) + L-glutamate | intracellular | 1.4.1.13, 1.4.7.1, 3.5.1.2, 3.5.1.38, 4.3.3.6, 6.3.5.4, 6.3.5.5 | APP7_2029 or MetaCyc_GJI0_629_MONOMER | -
L-aspartate:L-glutamine amido-ligase (AMP-forming) | H2O + ATP + L-glutamine zwitterion + L-aspartate(1-) <=> H(+) + diphosphate(3-) + AMP + L-asparagine zwitterion + L-glutamate | intracellular | 6.3.5.4 | APP7_0137 or APP7_0700 or APP7_1924 | -
L-aspartate:ammonia ligase (AMP-forming) | H(+) + diphosphate(3-) + AMP + L-asparagine zwitterion <=> NH4(+) + ATP + L-aspartate(1-) | intracellular | 6.3.1.1, 6.3.5.4 | APP7_1924 or APP7_0137 or APP7_0700 or MetaCyc_GJI0_1996_MONOMER | -
IMP:L-aspartate ligase (GDP-forming) | H(+) + IMP(2-) + L-aspartate(1-) + GTP <=> 2 H(+) + GDP(2-) + N(6)-(1,2-dicarboxylatoethyl)-AMP(4-) + phosphate | intracellular | 6.3.4.4 | APP7_1133 or MetaCyc_GJI0_1155_MONOMER | -
N6-(1,2-dicarboxyethyl)AMP AMP-lyase (fumarate-forming) | AMP + fumarate(2-) <=> N(6)-(1,2-dicarboxylatoethyl)-AMP(4-) | intracellular | 4.3.2.2 | APP7_0881 or MetaCyc_GJI0_901_MONOMER | -
L-Asparagine amidohydrolase | NH4(+) + L-aspartate(1-) <=> L-asparagine zwitterion + H2O | intracellular | 3.5.1.1, 3.5.1.38, 3.5.5.4 | APP7_0137 or APP7_0700 or APP7_1924 or MetaCyc_GJI0_142_MONOMER or MetaCyc_GJI0_714_MONOMER | -
L-Citrulline:L-aspartate ligase (AMP-forming) | H(+) + diphosphate(3-) + AMP + (N(omega)-L-arginino)succinate(1-) <=> L-citrulline zwitterion + ATP + L-aspartate(1-) | intracellular | 6.3.4.5 | APP7_0446 or MetaCyc_GJI0_457_MONOMER | -
L-Aspartate ammonia-lyase | NH4(+) + fumarate(2-) <=> L-aspartate(1-) | intracellular | 3.5.1.38, 4.3.1.1 | APP7_1149 or MetaCyc_GJI0_1171_MONOMER | -
L-alanine:oxaloacetate aminotransferase | pyruvate + L-aspartate(1-) <=> L-alanine zwitterion + oxaloacetate | intracellular | 2.6.1.12 | APP7_1099 | -
L-Alanine:glyoxylate aminotransferase | pyruvate + glycine <=> L-alanine zwitterion + glyoxylate | intracellular | 2.6.1.44 | APP7_1099 | -
L-Alanine:NAD+ oxidoreductase (deaminating) | H2O + L-alanine zwitterion + NAD(+) <=> H(+) + NADH(2-) + NH4(+) + pyruvate | intracellular | 1.4.1.1 | APP7_1099 | -
Carbon-dioxide:ammonia ligase (ADP-forming,carbamate-phosphorylating) | 3 H(+) + carbamoyl phosphate(2-) + 2 ADP + phosphate <=> CO(2) + NH4(+) + H2O + 2 ATP | intracellular | 6.3.4.16 | APP7_1369 | -
carbamoyl-phosphate:L-aspartate carbamoyltransferase | H(+) + N-carbamoyl-L-aspartate(2-) + phosphate <=> carbamoyl phosphate(2-) + L-aspartate(1-) | intracellular | 2.1.3.2 | MetaCyc_GJI0_1401_MONOMER | -
aspartate racemase | D-aspartate(1-) <=> L-aspartate(1-) | intracellular | 5.1.1.13 | MetaCyc_GJI0_1392_MONOMER | -
hydrogen-carbonate:L-glutamine amido-ligase (ADP-forming, carbamate-phosphorylating) | H2O + 2 ATP + L-glutamine zwitterion + bicarbonate <=> 2 H(+) + carbamoyl phosphate(2-) + 2 ADP + L-glutamate + phosphate | intracellular | 6.3.5.5 | - | -
L-Glutamate:NADP+ oxidoreductase (transaminating) | H(+) + 2-oxoglutarate + L-glutamine zwitterion + NADPH <=> NADP(+) + 2 L-glutamate | intracellular | 1.4.1.13 | APP7_0451 or APP7_0702 | -
2-(Nomega-L-arginino)succinate arginine-lyase (fumarate-forming) | L-argininium(1+) + fumarate(2-) <=> (N(omega)-L-arginino)succinate(1-) | intracellular | 4.3.2.1 | APP7_1238 or MetaCyc_GJI0_1264_MONOMER | -

Genes: APP7_0449, MetaCyc_GJI0_460_MONOMER, APP7_0881, MetaCyc_GJI0_901_MONOMER, APP7_1133, MetaCyc_GJI0_1155_MONOMER, APP7_1924, APP7_0137, APP7_0700, MetaCyc_GJI0_1996_MONOMER, MetaCyc_GJI0_142_MONOMER, MetaCyc_GJI0_714_MONOMER, APP7_0702, APP7_1099, MetaCyc_GJI0_716_MONOMER, MetaCyc_GJI0_1121_MONOMER, APP7_0446, MetaCyc_GJI0_457_MONOMER, APP7_1149, MetaCyc_GJI0_1171_MONOMER, APP7_1238, MetaCyc_GJI0_1264_MONOMER, APP7_0451, MetaCyc_GJI0_462_MONOMER, APP7_2029, MetaCyc_GJI0_2105_MONOMER, APP7_0106, MetaCyc_GJI0_111_MONOMER, APP7_1693, APP7_1840, MetaCyc_GJI0_1754_MONOMER, MetaCyc_GJI0_629_MONOMER, APP7_1369, MetaCyc_GJI0_1401_MONOMER, MetaCyc_GJI0_1392_MONOMER